workspaceWorkingMsiModel25Aug (franciscozorrilla/Chalmers-iGEM2018): Cysteine and methionine metabolism
Organism: an organism or community that the file does not name
24 reactions.

1. HMR_5385, EC 5.3.1.23
   m02481c -> m02910c

2. HMR_5386, EC 4.2.1.109
   m02910c -> m00572c + m02040c

3. 5- (Methylthio)-2, 3-Dioxopentyl-Phosphate Phosphohydrolase (Isomerizing) (HMR_5387), EC 3.1.3.77
   m00572c + m02040c -> m00245c + m02751c

4. HMR_5388, EC 1.13.11.53, 1.13.11.54
   m00245c + m02630c -> m00684c + m01595c + m01833c

5. 1, 2-Dihydroxy-5- (Methylthio)Pent-1-En-3-One:Oxygen Oxidoreductase (Formate-Forming) (HMR_5389), EC 1.13.11.54
   m00245c + m02630c -> m01016c + m01833c

6. HMR_3875, EC 2.5.1.6
   m01371c + m02040c + m02471c -> m02751c + m02759c + m02877c

7. HMR_8641, EC 2.1.1.37
   m01721c + m02877c -> m01722n + m02039c + m02871c

8. HMR_3995, EC 1.8.1.9
   m01629c + m02039c + m02555c -> 2 m01628c + m02554c

9. HMR_3912, EC 2.6.1.1, 2.6.1.3
   m01306c + m01628c <-> m01974c + m02464c

10. HMR_8066, EC 2.6.1.1, 2.6.1.3
   m00920c + m01974c <-> m01306c + m02350c

11. HMR_3928, EC 2.8.1.2
   m02464c + m02949c -> m02043c + m02819c

12. 3-Mercaptopyruvate:Cyanide Sulfurtransferase (HMR_6515), EC 2.8.1.2
   m02464c + m02949c -> m02819c + m02991c

13. HMR_6520, EC 2.8.1.1
   m02145c + m02991c <-> m02949c + m02986c

14. HMR_4189, EC 1.8.3.1
   m02040c + m02630c + m02949c -> m02041c + m02946c

15. HMR_6518, EC 2.8.1.2
   m02145c + m02464c -> m02819c + m02986c

16. HMR_6519, EC 1.1.1.27
   m00815c + m02552c <-> m02039c + m02464c + m02553c

17. HMR_8068, EC 1.1.1.37
   m00179c + m02552c <-> m00920c + m02039c + m02553c

18. HMR_4302, EC 4.4.1.1, 4.4.1.8
   m01628c + m02040c -> m02042c + m02578c + m02819c

19. HMR_4323, EC 4.2.1.22
   m02042c + m02896c -> m01628c + m02040c

20. HMR_3877, EC 3.3.1.1
   m02040c + m02871c -> m01280c + m02133c

21. HMR_3879, EC 4.2.1.22
   m02133c + m02896c -> m02040c + m02349c

22. HMR_3881, EC 4.4.1.1
   m02040c + m02349c -> m00671c + m01628c + m02578c

23. HMR_5390, EC 1.4.3.2
   m02040c + m02471c + m02630c -> m01016c + m02041c + m02578c

24. HMR_3917, EC 2.1.1.13
   m01115c + m02133c -> m02471c + m02980c